Pathway: Biosynthesis of nucleotide sugars - Pseudemcibacter aquimaris
KEGG pathway paqi01250
Organism: Pseudemcibacter aquimaris (Prokaryotes > Bacteria > Alphaproteobacteria > Pseudemcibacter)
Genes are placed on KEGG's reference pathway by orthology. The organism may not use every step.
Class: Pathway map

UDP-MurNAc biosynthesis, Fru-6P => UDP-MurNAc (module M00995, complete in this genome)
1. D-Fructose 6-phosphate => D-Glucosamine 6-phosphate. L-Glutamine + D-Fructose 6-phosphate <=> L-Glutamate + D-Glucosamine 6-phosphate (R00768, EC 2.6.1.16). Catalysed by glutamine---fructose-6-phosphate transaminase (isomerizing): glmS (KW060_07490), KW060_10035.
2. D-Glucosamine 6-phosphate => alpha-D-Glucosamine 1-phosphate. alpha-D-Glucosamine 1-phosphate <=> D-Glucosamine 6-phosphate (R02060, EC 5.4.2.10). Catalysed by phosphoglucosamine mutase: glmM (KW060_01485).
3. alpha-D-Glucosamine 1-phosphate => N-Acetyl-alpha-D-glucosamine 1-phosphate. Acetyl-CoA + alpha-D-Glucosamine 1-phosphate <=> CoA + N-Acetyl-alpha-D-glucosamine 1-phosphate (R05332, EC 2.3.1.157). Catalysed by bifunctional UDP-N-acetylglucosamine pyrophosphorylase / glucosamine-1-phosphate N-acetyltransferase: glmU (KW060_07485).
4. N-Acetyl-alpha-D-glucosamine 1-phosphate => UDP-N-acetyl-alpha-D-glucosamine. UTP + N-Acetyl-alpha-D-glucosamine 1-phosphate <=> Diphosphate + UDP-N-acetyl-alpha-D-glucosamine (R00416, EC 2.7.7.23). Catalysed by bifunctional UDP-N-acetylglucosamine pyrophosphorylase / glucosamine-1-phosphate N-acetyltransferase: glmU.
5. UDP-N-acetyl-alpha-D-glucosamine => UDP-N-acetyl-3-(1-carboxyvinyl)-D-glucosamine. Phosphoenolpyruvate + UDP-N-acetyl-alpha-D-glucosamine <=> UDP-N-acetyl-3-(1-carboxyvinyl)-D-glucosamine + Orthophosphate (R00660, EC 2.5.1.7). Catalysed by UDP-N-acetylglucosamine 1-carboxyvinyltransferase: murA (KW060_12160).
6. UDP-N-acetyl-3-(1-carboxyvinyl)-D-glucosamine => UDP-N-acetylmuramate. UDP-N-acetylmuramate + NAD+ <=> UDP-N-acetyl-3-(1-carboxyvinyl)-D-glucosamine + NADH + H+ (R03191, EC 1.3.1.98). Catalysed by UDP-N-acetylmuramate dehydrogenase: murB (KW060_13155). Alternatively: UDP-N-acetylmuramate + NADP+ <=> UDP-N-acetyl-3-(1-carboxyvinyl)-D-glucosamine + NADPH + H+ (R03192, EC 1.3.1.98). Catalysed by UDP-N-acetylmuramate dehydrogenase: murB.

dTDP-L-Rha biosynthesis, Glc-1P => dTDP-L-Rha (module M00793, complete in this genome)
1. D-Glucose 1-phosphate => dTDP-glucose. dTTP + D-Glucose 1-phosphate <=> Diphosphate + dTDP-glucose (R02328, EC 2.7.7.24). Catalysed by glucose-1-phosphate thymidylyltransferase: KW060_02750, rfbA (KW060_02990).
2. dTDP-glucose => dTDP-4-oxo-6-deoxy-D-glucose. dTDP-glucose <=> dTDP-4-oxo-6-deoxy-D-glucose + H2O (R06513, EC 4.2.1.46). Catalysed by dTDP-glucose 4,6-dehydratase: rfbB (KW060_02985).
3. dTDP-4-oxo-6-deoxy-D-glucose <=> dTDP-4-dehydro-beta-L-rhamnose (R06514, EC 5.1.3.13). Catalysed by dTDP-4-dehydrorhamnose 3,5-epimerase: rfbC (KW060_02995).
4. dTDP-4-dehydro-beta-L-rhamnose => dTDP-L-rhamnose. dTDP-L-rhamnose + NADP+ <=> dTDP-4-dehydro-beta-L-rhamnose + NADPH + H+ (R02777, EC 1.1.1.133). Catalysed by dTDP-4-dehydrorhamnose reductase: rfbD (KW060_03000).

UDP-GalNAcA biosynthesis, UDP-GlcNAc => UDP-GalNAcA (module M01036, complete in this genome)
1. UDP-N-acetyl-alpha-D-glucosamine => UDP-N-acetyl-2-amino-2-deoxy-D-glucuronate. UDP-N-acetyl-alpha-D-glucosamine + 2 NAD+ + H2O <=> UDP-N-acetyl-2-amino-2-deoxy-D-glucuronate + 2 NADH + 2 H+ (R00421, EC 1.1.1.136). Catalysed by UDP-N-acetyl-D-glucosamine/UDP-N-acetyl-D-galactosamine dehydrogenase: tviB (KW060_14910).
2. UDP-N-acetyl-2-amino-2-deoxy-D-glucuronate <=> UDP-N-acetyl-D-galactosaminuronic acid (R08706, EC 5.1.3.45). Catalysed by UDP-N-acetylglucosamine/UDP-N-acetyl-alpha-D-glucosaminouronate 4-epimerase: tviC (KW060_14915).
3. From the substrate of step 1: UDP-N-acetyl-alpha-D-glucosamine <=> UDP-N-acetyl-D-galactosamine (R00418, EC 5.1.3.7). Catalysed by UDP-N-acetylglucosamine/UDP-N-acetyl-alpha-D-glucosaminouronate 4-epimerase: tviC.
4. UDP-N-acetyl-D-galactosamine => UDP-N-acetyl-D-galactosaminuronic acid. UDP-N-acetyl-D-galactosamine + 2 NAD+ + H2O <=> UDP-N-acetyl-D-galactosaminuronic acid + 2 NADH + 2 H+ (R06894, EC 1.1.1.-). Catalysed by UDP-N-acetyl-D-glucosamine/UDP-N-acetyl-D-galactosamine dehydrogenase: tviB.

UDP-ManNAc3NAcA biosynthesis, UDP-GlcNAc => UDP-ManNAc3NAcA (module M01035, complete in this genome)
1. UDP-N-acetyl-alpha-D-glucosamine => UDP-N-acetyl-2-amino-2-deoxy-D-glucuronate. Reaction R00421 (tviB), as in step 1 of module M01036.
2. UDP-N-acetyl-2-amino-2-deoxy-D-glucuronate => UDP-2-acetamido-2-deoxy-alpha-D-ribo-hex-3-uluronate. UDP-N-acetyl-2-amino-2-deoxy-D-glucuronate + NAD+ <=> UDP-2-acetamido-2-deoxy-alpha-D-ribo-hex-3-uluronate + NADH + H+ (R10140, EC 1.1.1.335). Catalysed by UDP-N-acetyl-2-amino-2-deoxyglucuronate dehydrogenase: KW060_14930.
3. UDP-2-acetamido-2-deoxy-alpha-D-ribo-hex-3-uluronate => UDP-2-acetamido-3-amino-2,3-dideoxy-alpha-D-glucuronate. Reaction R10141. No gene is listed for this step.
4. UDP-2-acetamido-3-amino-2,3-dideoxy-alpha-D-glucuronate => UDP-2,3-diacetamido-2,3-dideoxy-alpha-D-glucuronate. Acetyl-CoA + UDP-2-acetamido-3-amino-2,3-dideoxy-alpha-D-glucuronate <=> CoA + UDP-2,3-diacetamido-2,3-dideoxy-alpha-D-glucuronate (R10100, EC 2.3.1.201). Catalysed by UDP-2-acetamido-3-amino-2,3-dideoxy-glucuronate N-acetyltransferase: KW060_14935.
5. UDP-2,3-diacetamido-2,3-dideoxy-alpha-D-glucuronate <=> UDP-2,3-diacetamido-2,3-dideoxy-alpha-D-mannuronate (R09600, EC 5.1.3.23). Catalysed by UDP-GlcNAc3NAcA epimerase: wecB (KW060_14990).

UDP-MurNAc biosynthesis, anhMurNAc => UDP-MurNAc (module M00996, partly present)
1. 1,6-Anhydro-N-acetyl-beta-muramate => N-Acetylmuramic acid 6-phosphate. ATP + 1,6-Anhydro-N-acetyl-beta-muramate + H2O <=> ADP + N-Acetylmuramic acid 6-phosphate (R12755, EC 2.7.1.170). Catalysed by anhydro-N-acetylmuramic acid kinase: KW060_05635.
2. N-Acetylmuramic acid 6-phosphate => N-Acetylmuramate. Reaction R11785. No gene is listed for this step.
3. N-Acetylmuramate => N-Acetylmuramic acid alpha-1-phosphate. N-Acetylmuramate + ATP <=> N-Acetylmuramic acid alpha-1-phosphate + ADP (R11024, EC 2.7.1.221). Catalysed by N-acetylmuramate 1-kinase: KW060_10350.
4. N-Acetylmuramic acid alpha-1-phosphate => UDP-N-acetylmuramate. Reaction R11025. No gene is listed for this step.

Further reactions
- D-Mannose 6-phosphate <=> D-Mannose 1-phosphate (R01818, EC 5.4.2.8). Catalysed by phosphomannomutase: KW060_03365.
- GDP-4-dehydro-6-deoxy-D-mannose => GDP-4-amino-4,6-dideoxy-alpha-D-mannose. GDP-4-amino-4,6-dideoxy-alpha-D-mannose + 2-Oxoglutarate <=> GDP-4-dehydro-6-deoxy-D-mannose + L-Glutamate (R10460, EC 2.6.1.102). Catalysed by perosamine synthetase: KW060_14955.
- alpha-D-Glucose => alpha-D-Glucose 6-phosphate. ATP + alpha-D-Glucose <=> ADP + alpha-D-Glucose 6-phosphate (R01786, EC 2.7.1.2). Catalysed by glucokinase: glk (KW060_10825), KW060_12380.
- N-Acetyl-D-glucosamine => N-Acetyl-alpha-D-glucosamine 1-phosphate. N-Acetyl-D-glucosamine + ATP <=> N-Acetyl-alpha-D-glucosamine 1-phosphate + ADP (R08968, EC 2.7.1.162, 2.7.1.-). Catalysed by N-acetylmuramate 1-kinase: KW060_10350.

Modules complete in this genome
- dTDP-L-Rha biosynthesis, Glc-1P => dTDP-L-Rha (M00793)
- UDP-GlcNAc biosynthesis, prokaryotes, Fru-6P => UDP-GlcNAc (M00909)
- UDP-MurNAc biosynthesis, Fru-6P => UDP-MurNAc (M00995)
- UDP-GalNAcA biosynthesis, UDP-GlcNAc => UDP-GalNAcA (M01036)
- UDP-ManNAc3NAcA biosynthesis, UDP-GlcNAc => UDP-ManNAc3NAcA (M01035)
